Cardiolipin Biosynthesis CL(a-13:0/i-14:0/16:0/i-18:0) (PW522762)

Organism: Mus musculus
Category: Metabolic
Propagated by homology from PW396964

Reactions among these elements:
1. Dihydroxyacetone phosphate + NADH => Glycerol 3-phosphate + NAD; catalyst: Glycerol-3-phosphate dehydrogenase [NAD(+)], cytoplasmic (Gpd1)
2. Anteisotridecanoyl-CoA + Glycerol 3-phosphate => Coenzyme A + LysoPA(a-13:0/0:0); catalyst: Glycerol-3-phosphate acyltransferase
3. LysoPA(a-13:0/0:0) + Isotetradecanoyl-CoA => PA(a-13:0/i-14:0) + Coenzyme A; catalyst: 1-Acyl-sn-glycerol-3-phosphate acyltransferase epsilon
4. Cytidine triphosphate + PA(a-13:0/i-14:0) => Pyrophosphate + CDP-DG(a-13:0/i-14:0); catalyst: Phosphatidate cytidylyltransferase 2
5. CDP-DG(a-13:0/i-14:0) + Glycerol 3-phosphate => PGP(a-13:0/i-14:0) + Cytidine monophosphate; catalyst: CDP-diacylglycerol--glycerol-3-phosphate 3-phosphatidyltransferase, mitochondrial

Proteins:
Glycerol-3-phosphate dehydrogenase [NAD(+)], cytoplasmic (Gpd1, P13707); Glycerol-3-phosphate dehydrogenase [NAD(+)], cytoplasmic (Gpd1, Q5DTS5); 1-Acyl-sn-glycerol-3-phosphate acyltransferase epsilon (Agpat5, Q9D1E8); 1-acyl-sn-glycerol-3-phosphate acyltransferase epsilon (Agpat5, Q8CGN6); Phosphatidate cytidylyltransferase 2 (Cds2, Q99L43); Phosphatidate cytidylyltransferase 2 (Cds2, Q6NSU1); CDP-diacylglycerol--glycerol-3-phosphate 3-phosphatidyltransferase, mitochondrial (Pgs1, Q8BHF7); CDP-diacylglycerol--glycerol-3-phosphate 3-phosphatidyltransferase, mitochondrial (Pgs1, Q8R4R7); Phosphatidylglycerophosphatase and protein-tyrosine phosphatase 1 (Ptpmt1, Q66GT5); Phosphatidylglycerophosphatase and protein-tyrosine phosphatase 1 (Ptpmt1, Q9D622); Glycerol-3-phosphate acyltransferase; Cardiolipin synthase

Genes in the diagram:
Gpam, Crls1

Metabolites:
Anteisotridecanoyl-CoA; CDP-DG(a-13:0/i-14:0); Coenzyme A; Cytidine monophosphate; Cytidine triphosphate; Dihydroxyacetone phosphate; Glycerol 3-phosphate; Hydrogen Ion; Isotetradecanoyl-CoA; LysoPA(a-13:0/0:0); NAD; NADH; PA(a-13:0/i-14:0); PG(16:0/16:0); PGP(a-13:0/i-14:0); Phosphate; Pyrophosphate; Water

Description:
Cardiolipin (CL) is an important component of the inner mitochondrial membrane where it constitutes about 20% of the total lipid composition. It is essential for the optimal function of numerous enzymes that are involved in mitochondrial energy metabolism (Wikipedia). Cardiolipin biosynthesis occurs mainly in the mitochondria, but there also exists an alternative synthesis route for CDP-diacylglycerol that takes place in the endoplasmic reticulum. This second route may supplement this pathway. All membrane-localized enzymes are coloured dark green in the image. First, dihydroxyacetone phosphate (or glycerone phosphate) from glycolysis is used by the cytosolic enzyme glycerol-3-phosphate dehydrogenase [NAD(+)] to synthesize sn-glycerol 3-phosphate. Second, the mitochondrial outer membrane enzyme glycerol-3-phosphate acyltransferase esterifies an acyl-group to the sn-1 position of sn-glycerol 3-phosphate to form 1-acyl-sn-glycerol 3-phosphate (lysophosphatidic acid or LPA). Third, the enzyme 1-acyl-sn-glycerol-3-phosphate acyltransferase converts LPA into phosphatidic acid (PA or 1,2-diacyl-sn-glycerol 3-phosphate) by esterifying an acyl-group to the sn-2 position of the glycerol backbone. PA is then transferred to the inner mitochondrial membrane to continue cardiolipin synthesis. Fourth, magnesium-dependent phosphatidate cytidylyltransferase catalyzes the conversion of PA into CDP-diacylglycerol. Fifth, CDP-diacylglycerol--glycerol-3-phosphate 3-phosphatidyltransferase synthesizes phosphatidylglycerophosphate (PGP). Sixth, phosphatidylglycerophosphatase and protein-tyrosine phosphatase dephosphorylates PGP to form phosphatidylglycerol (PG). Last, cardiolipin synthase catalyzes the synthesis of cardiolipin by transferring a phosphatidyl group from a second CDP-diacylglycerol to PG. It requires a divalent metal cation cofactor.